One subsystem of Results_151015_negative_control_0.25_iMM904_NADcorrected_1127_FTHFLm_g_m_n_c (tlawrence3/Tasmanian-Devil), a genome-scale metabolic model of Saccharomyces cerevisiae S288C: 3 reactions.
The model file names no subsystems; reactions are grouped by the subsystem or pathway that their identifiers have in BiGG, VMH, KEGG or MetaCyc, so a group may be only a fragment of its pathway.

reaction | equation | compartment | EC | gene rule | PMID
Glycogen vacuolar  transport  via autophagy | Glycogen [cytosol] → Glycogen [vacuole] | several | - | - | -
Glucose transport  vacuolar | D_Glucose [cytosol] ⇌ D_Glucose [vacuole] | several | - | - | -
Trehalose vacuolar transport via proton symport | Trehalose [cytosol] ⇌ Trehalose [vacuole] | several | - | - | -

Subsystem: Transport, Vacuolar